Alanine, aspartate and glutamate metabolism in Saccharomyces cerevisiae S288C
Subsystem of The Consensus Genome-Scale Metabolic Model of Yeast (hongzhonglu/digital_cell_course), a genome-scale metabolic model of Saccharomyces cerevisiae S288C. It holds 13 reactions and 15 genes.

reaction | equation | compartment | EC | gene rule | PMID
r_0012: 1-pyrroline-5-carboxylate dehydrogenase | 1-pyrroline-5-carboxylate + 2 H2O + NAD -> H+ + L-glutamate + NADH | mitochondrion | 1.2.1.88 | PUT2 | 387737
r_0218: aspartate transaminase | 2-oxoglutarate + L-aspartate <-> L-glutamate + oxaloacetate | peroxisome | 2.6.1.1 | AAT2 | 9288922
r_4336: Monoamide of a dicarboxylic acid amidohydrolase | H2O + 2-Oxoglutaramate <-> 2-oxoglutarate + ammonium | cytoplasm | 3.5.1.3 | NIT3 | -
r_0068: 4-aminobutyrate transaminase | 2-oxoglutarate + gamma-aminobutyrate -> L-glutamate + succinic semialdehyde | cytoplasm | 2.6.1.19 | UGA1 | 10590462
r_0216: aspartate transaminase | 2-oxoglutarate + L-aspartate <-> L-glutamate + oxaloacetate | cytoplasm | 2.6.1.1 | AAT2 | 1859361
r_0470: glutamate dehydrogenase (NAD) | H2O + L-glutamate + NAD -> 2-oxoglutarate + ammonium + H+ + NADH | cytoplasm | 1.4.1.2 | GDH2 | 14554197
r_0471: glutamate dehydrogenase (NADP) | 2-oxoglutarate + ammonium + H+ + NADPH -> H2O + L-glutamate + NADP(+) | cytoplasm | 1.4.1.4 | GDH3 or GDH1 | -
r_0476: glutamine synthetase | ammonium + ATP + L-glutamate -> ADP + H+ + L-glutamine + phosphate | cytoplasm | 6.3.1.2 | GLN1 | 9611819
r_0211: asparagine synthase (glutamine-hydrolysing) | ATP + H2O + L-aspartate + L-glutamine -> AMP + diphosphate + H+ + L-asparagine + L-glutamate | cytoplasm | 6.3.5.4 | ASN2 or ASN1 | 9881155
r_0679: L-asparaginase | H2O + L-asparagine -> ammonium + L-aspartate | cytoplasm | 3.5.1.1 | ASP1 | 8026756
r_4226: L-Alanine:2-oxoglutarate aminotransferase | 2-oxoglutarate + L-alanine <-> L-glutamate + pyruvate | cytoplasm | 2.6.1.2 | ALT2 | -
r_0477: glutamine-fructose-6-phosphate transaminase | D-fructose 6-phosphate + L-glutamine -> alpha-D-glucosamine 6-phosphate + L-glutamate | cytoplasm | 2.6.1.16 | YMR084W or GFA1 | 2656689
r_1023: succinate-semialdehyde dehydrogenase (NADP) | H2O + NADP(+) + succinic semialdehyde -> 2 H+ + NADPH + succinate | cytoplasm | 1.2.1.16 | UGA2 | 11031268